fatty acid beta-oxidation II (peroxisome) in an organism or community that the file does not name
Subsystem of filtered-Reactions.tbl (DriesClose/Validation-PaRMMoSaHN), a genome-scale metabolic model of an organism or community that the file does not name. It holds 19 reactions and 1 gene.

reaction | equation | compartment | EC | gene rule | PMID
Succinyl-CoA:acetyl-CoA C-acyltransferase | CoA + 3-Oxoadipyl-CoA → Acetyl-CoA + Succinyl-CoA | cytosol | 2.3.1.9, 2.3.1.16 | KDHFCO_04870 | -
acetyl-CoA:propanoyl-CoA 2-C-acetyltransferase | Acetyl-CoA + Propionyl-CoA ⇌ CoA + 2-Methylacetoacetyl-CoA | cytosol | 2.3.1.9, 2.3.1.16 | KDHFCO_04870 | -
butanoyl-CoA:acetyl-CoA C-butanoyltransferase | Acetyl-CoA + Butyryl-CoA ⇌ CoA + 3-Oxohexanoyl-CoA | cytosol | 2.3.1.9, 2.3.1.16 | KDHFCO_04870 | -
Octanoyl-CoA:acetyl-CoA C-acyltransferase | Acetyl-CoA + Octanoyl-CoA ⇌ CoA + 3-Oxodecanoyl-CoA | cytosol | 2.3.1.9, 2.3.1.16 | KDHFCO_04870 | -
myristoyl-CoA:acetylCoA C-myristoyltransferase | Acetyl-CoA + Myristoyl-CoA ⇌ CoA + 3-Oxopalmitoyl-CoA | cytosol | 2.3.1.9, 2.3.1.16 | KDHFCO_04870 | -
Decanoyl-CoA:acetyl-CoA C-acyltransferase | Acetyl-CoA + Decanoyl-CoA ⇌ CoA + 3-Oxododecanoyl-CoA | cytosol | 2.3.1.9, 2.3.1.16 | KDHFCO_04870 | -
Hexanoyl-CoA:acetyl-CoA C-acyltransferase | Acetyl-CoA + Hexanoyl-CoA ⇌ CoA + 3-Oxooctanoyl-CoA | cytosol | 2.3.1.9, 2.3.1.16 | KDHFCO_04870 | -
rxn03796 | CoA + Benzoyl acetyl-CoA ⇌ H+ + Acetyl-CoA + Benzoyl-CoA | cytosol | 2.3.1.9, 2.3.1.16 | KDHFCO_04870 | -
Acyl-CoA:acetyl-CoA C-acyltransferase | Acetyl-CoA + Acyl-CoA ⇌ CoA + 3-Oxoacyl-CoA | cytosol | 2.3.1.9, 2.3.1.16 | KDHFCO_04870 | -
Lauroyl-CoA:acetyl-CoA C-acyltransferase | Acetyl-CoA + Lauroyl-CoA ⇌ CoA + 3-Oxotetradecanoyl-CoA | cytosol | 2.3.1.9, 2.3.1.16 | KDHFCO_04870 | -
rxn07681 | Acetyl-CoA + OPC6-CoA ⇌ CoA + 3-Oxo-OPC8-CoA | cytosol | 2.3.1.9, 2.3.1.16 | KDHFCO_04870 | -
rxn07685 | Acetyl-CoA + OPC4-CoA ⇌ CoA + 3-Oxo-OPC6-CoA | cytosol | 2.3.1.9, 2.3.1.16 | KDHFCO_04870 | -
rxn07689 | Acetyl-CoA + (+)-7-Isojasmonic acid CoA ⇌ CoA + 3-Oxo-OPC4-CoA | cytosol | 2.3.1.9, 2.3.1.16 | KDHFCO_04870 | -
rxn07727 | Acetyl-CoA + (4Z,7Z,10Z,13Z,16Z,19Z)-Docosahexaenoyl-CoA ⇌ CoA + (6Z,9Z,12Z,15Z,18Z,21Z)-3-Oxotetracosahexa-6,9,12,15,18,21-enoyl-CoA | cytosol | 2.3.1.9, 2.3.1.16 | KDHFCO_04870 | -
rxn07743 | Acetyl-CoA + (4Z,7Z,10Z,13Z,16Z)-Docosapentaenoyl-CoA ⇌ CoA + (6Z,9Z,12Z,15Z,18Z)-3-Oxotetracosapenta-6,9,12,15,18-enoyl-CoA | cytosol | 2.3.1.9, 2.3.1.16 | KDHFCO_04870 | -
7-methyl-3-oxo-6-octenoyl-CoA:acetyl-CoA C-acyltransferase | CoA + 7-Methyl-3-oxo-6-octenoyl-CoA ⇌ Acetyl-CoA + 5-Methylhex-4-enoyl-CoA | cytosol | 2.3.1.9, 2.3.1.16 | KDHFCO_04870 | -
3-methylcrotonyl-CoA:acetyl-CoA C-acyltransferase | CoA + 5-Methyl-3-oxo-4-hexenoyl-CoA ⇌ H+ + Acetyl-CoA + Dimethylacryloyl-CoA | cytosol | 2.3.1.9, 2.3.1.16 | KDHFCO_04870 | -
acetyl-CoA C-acyltransferase, putative / 3-ketoacyl-CoA thiolase, putative | CoA + 3alpha,7alpha-Dihydroxy-5beta-24-oxocholestanoyl-CoA → Propionyl-CoA + Chenodeoxyglycocholoyl-CoA | cytosol | 2.3.1.9, 2.3.1.16 | KDHFCO_04870 | -
3-ketoacyl-CoA thiolase | CoA + 3-Oxostearoyl-CoA → H+ + Acetyl-CoA + Palmitoyl-CoA | cytosol | 2.3.1.9, 2.3.1.16 | KDHFCO_04870 | -